Fatty acid degradation - Methanosarcina barkeri Wiesmoor
KEGG pathway mbw00071
Organism: Methanosarcina barkeri Wiesmoor (Prokaryotes > Archaea > Methanobacteriota > Methanosarcina)
Projected from a reference pathway through KEGG orthologs, so not all of it need apply to this organism.
Class: Metabolism > Lipid metabolism

Reactions:
- 3-Oxohexanoyl-CoA <=> Butanoyl-CoA + Acetyl-CoA. Acetyl-CoA + Butanoyl-CoA <=> CoA + 3-Oxohexanoyl-CoA (R01177, EC 2.3.1.9). Catalysed by acetyl-CoA C-acetyltransferase: MSBRW_0454.
- Acetoacetyl-CoA <=> Acetyl-CoA. 2 Acetyl-CoA <=> CoA + Acetoacetyl-CoA (R00238, EC 2.3.1.9). Catalysed by acetyl-CoA C-acetyltransferase: MSBRW_0454.
- Primary alcohol <=> Aldehyde. Primary alcohol + NAD+ <=> Aldehyde + NADH + H+ (R00623, EC 1.1.1.1). Catalysed by alcohol dehydrogenase: MSBRW_2230.
